A KEGG organism pathway
Organism: Mycobacterium malmoense (Prokaryotes > Bacteria > Actinomycetota > Mycobacterium) (part 8 of 8)
Genes are placed on KEGG's reference pathway by orthology. The organism may not use every step.

[Further reactions]
  L-Glutamate 5-semialdehyde <=> L-Glutamate. L-Glutamate 5-semialdehyde + NAD+ + H2O <=> L-Glutamate + NADH + H+ (R00245, EC 1.2.1.88). Catalysed by 1-pyrroline-5-carboxylate dehydrogenase: pruA.
  3'-Phosphoadenylyl sulfate <=> Adenylyl sulfate. 3'-Phosphoadenylyl sulfate + H2O <=> Adenylyl sulfate + Orthophosphate (R00508, EC 3.1.3.7). Catalysed by 3'(2'), 5'-bisphosphate nucleotidase: K3U93_13995, K3U93_15160, cysQ (K3U93_18400); bifunctional oligoribonuclease and PAP phosphatase NrnA: K3U93_08455.
  sn-Glycerol 3-phosphate <=> Glycerol. sn-Glycerol 3-phosphate + H2O <=> Glycerol + Orthophosphate (R00841, EC 3.1.3.21). Catalysed by glycerol-1-phosphatase: K3U93_11530.
  sn-Glycerol 3-phosphate <=> Glycerone phosphate. sn-Glycerol 3-phosphate + NAD+ <=> Glycerone phosphate + NADH + H+ (R00842, EC 1.1.1.94). Catalysed by glycerol-3-phosphate dehydrogenase (NAD(P)+): K3U93_07650, K3U93_20550.
  sn-Glycerol 3-phosphate <=> Glycerone phosphate. sn-Glycerol 3-phosphate + NADP+ <=> Glycerone phosphate + NADPH + H+ (R00844, EC 1.1.1.94). Catalysed by glycerol-3-phosphate dehydrogenase (NAD(P)+): K3U93_07650, K3U93_20550.
  sn-Glycerol 3-phosphate <=> Glycerol. ATP + Glycerol <=> ADP + sn-Glycerol 3-phosphate (R00847, EC 2.7.1.30). Catalysed by glycerol kinase: glpK (K3U93_23380).
  sn-Glycerol 3-phosphate <=> Glycerone phosphate. sn-Glycerol 3-phosphate + FAD <=> Glycerone phosphate + FADH2 (R00848, EC 1.1.5.3). Catalysed by glycerol-3-phosphate dehydrogenase: K3U93_05305, K3U93_14910.
  Acylglycerone phosphate <=> O-Alkylglycerone phosphate. Acylglycerone phosphate + Long-chain alcohol <=> O-Alkylglycerone phosphate + Long-chain acid anion (R04311, EC 2.5.1.26). Catalysed by alkyldihydroxyacetonephosphate synthase: K3U93_14920.
  1,2-Diacyl-sn-glycerol <=> Phosphatidate. ATP + 1,2-Diacyl-sn-glycerol <=> ADP + Phosphatidate (R02240, EC 2.7.1.107). Catalysed by diacylglycerol kinase (ATP): K3U93_14925.
  N-Acetyl-D-glucosamine 6-phosphate <=> D-Glucosamine 6-phosphate. N-Acetyl-D-glucosamine 6-phosphate + H2O <=> D-Glucosamine 6-phosphate + Acetate (R02059, EC 3.5.1.25). Catalysed by N-acetylglucosamine-6-phosphate deacetylase: nagA (K3U93_05120).
  cis-4-Hydroxy-D-proline <=> 1-Pyrroline-4-hydroxy-2-carboxylate. cis-4-Hydroxy-D-proline + Oxygen <=> 1-Pyrroline-4-hydroxy-2-carboxylate + Hydrogen peroxide (R04221, EC 1.4.3.3). Catalysed by D-amino-acid oxidase: K3U93_11445, K3U93_12940.
  3-(Methylthio)propanoate <=> 1,2-Dihydroxy-5-(methylthio)pent-1-en-3-one. 1,2-Dihydroxy-5-(methylthio)pent-1-en-3-one + Oxygen <=> 3-(Methylthio)propanoate + Formate + CO (R07363, EC 1.13.11.53). Catalysed by 1,2-dihydroxy-3-keto-5-methylthiopentene dioxygenase: K3U93_15560.
  CDP-diacylglycerol <=> Phosphatidylglycerophosphate. CDP-diacylglycerol + sn-Glycerol 3-phosphate <=> CMP + Phosphatidylglycerophosphate (R01801, EC 2.7.8.5). Catalysed by CDP-diacylglycerol---glycerol-3-phosphate 3-phosphatidyltransferase: pgsA (K3U93_08735), K3U93_09495.
  CDP-diacylglycerol + Phosphatidylglycerol <=> Cardiolipin. Phosphatidylglycerol + CDP-diacylglycerol <=> Cardiolipin + CMP (R02030, EC 2.7.8.41). Catalysed by cardiolipin synthase (CMP-forming): K3U93_12435.
  D-Glucose 6-phosphate <=> D-Glucose. ATP + D-Glucose <=> ADP + D-Glucose 6-phosphate (R00299, EC 2.7.1.2). Catalysed by glucokinase: K3U93_04115.
  D-Glucose 6-phosphate <=> D-Fructose 6-phosphate (R00771, EC 5.3.1.9). Catalysed by glucose-6-phosphate isomerase: pgi.
  D-Glucose 6-phosphate <=> 1D-myo-Inositol 3-phosphate (R07324, EC 5.5.1.4). Catalysed by myo-inositol-1-phosphate synthase: K3U93_00255.
  D-Ornithine <=> 5-Amino-2-oxopentanoic acid. D-Ornithine + H2O + Oxygen <=> 5-Amino-2-oxopentanoic acid + Ammonia + Hydrogen peroxide (R02457, EC 1.4.3.3). Catalysed by D-amino-acid oxidase: K3U93_11445, K3U93_12940.
  Glutathione <=> Cys-Gly. Glutathione + H2O <=> Cys-Gly + L-Glutamate (R00494, EC 3.4.19.13). Catalysed by gamma-glutamyltranspeptidase / glutathione hydrolase: K3U93_21970.
  Cys-Gly <=> Glycine + L-Cysteine. Cys-Gly + H2O <=> L-Cysteine + Glycine (R00899, EC 3.4.11.1, 3.4.11.2). Catalysed by leucyl aminopeptidase: K3U93_14645; aminopeptidase N: pepN (K3U93_16305).
  Glutathione <=> (5-L-Glutamyl)-L-amino acid. Glutathione + L-Amino acid <=> Cys-Gly + (5-L-Glutamyl)-L-amino acid (R01262, EC 2.3.2.2). Catalysed by gamma-glutamyltranspeptidase / glutathione hydrolase: K3U93_21970.
  R-S-Glutathione <=> R-S-Cysteinylglycine. R-S-Glutathione + H2O <=> R-S-Cysteinylglycine + L-Glutamate (R03916, EC 2.3.2.2). Catalysed by gamma-glutamyltranspeptidase / glutathione hydrolase: K3U93_21970.
  R-S-Cysteinylglycine <=> S-Substituted L-cysteine. R-S-Cysteinylglycine + H2O <=> S-Substituted L-cysteine + Glycine (R04951, EC 3.4.11.1, 3.4.11.2). Catalysed by leucyl aminopeptidase: K3U93_14645; aminopeptidase N: pepN.
  L-Fuculose 1-phosphate <=> Glycerone phosphate. L-Fuculose 1-phosphate <=> Glycerone phosphate + (S)-Lactaldehyde (R02262, EC 4.1.2.17). Catalysed by L-fuculose-phosphate aldolase: K3U93_04525, K3U93_09670.
  L-Fucose <=> L-Fucono-1,5-lactone. L-Fucose + NAD+ <=> L-Fucono-1,5-lactone + NADH + H+ (R08926, EC 1.1.1.122). Catalysed by D-threo-aldose 1-dehydrogenase: K3U93_19590.
  Nitroalkane <=> Nitrite. Ethylnitronate + Oxygen + Reduced FMN <=> Acetaldehyde + Nitrite + FMN + H2O (R00025, EC 1.13.12.16). Catalysed by nitronate monooxygenase: K3U93_08535, K3U93_11955.
  Peptide <=> L-Proline. Peptide + H2O <=> L-Proline + Peptide (R00135, EC 3.4.11.5). Catalysed by proline iminopeptidase: K3U93_21255.
  L-Asparagine <=> L-Aspartate. L-Asparagine + H2O <=> L-Aspartate + Ammonia (R00485, EC 3.5.1.1). Catalysed by L-asparaginase: K3U93_10795.
  L-Asparagine <=> L-Aspartate. ATP + L-Aspartate + L-Glutamine + H2O <=> AMP + Diphosphate + L-Asparagine + L-Glutamate (R00578, EC 6.3.5.4). Catalysed by asparagine synthase (glutamine-hydrolysing): K3U93_11700, asnB (K3U93_14590), asnB (K3U93_19540).
  ITP <=> IMP. ITP + H2O <=> IMP + Diphosphate (R00720, EC 3.6.1.66). Catalysed by XTP/dITP diphosphohydrolase: rdgB; nucleoside triphosphate diphosphatase: K3U93_19360.
  ITP <=> IDP. ATP + IDP <=> ADP + ITP (R00722, EC 2.7.4.6). Catalysed by nucleoside-diphosphate kinase: ndk.
  Ethanol <=> Acetaldehyde. Ethanol + NADP+ <=> Acetaldehyde + NADPH + H+ (R00746, EC 1.1.1.2). Catalysed by alcohol dehydrogenase (NADP+): K3U93_07350.
  Ethanol <=> Acetaldehyde. Ethanol + NAD+ <=> Acetaldehyde + NADH + H+ (R00754, EC 1.1.1.1). Catalysed by S-(hydroxymethyl)glutathione dehydrogenase / alcohol dehydrogenase: K3U93_22055; alcohol dehydrogenase, propanol-preferring: K3U93_06430, K3U93_12655.
  Mannitol <=> D-Fructose. Mannitol + NAD+ <=> D-Fructose + NADH + H+ (R00868, EC 1.1.1.67). Catalysed by mannitol 2-dehydrogenase: K3U93_19960.
  D-Sorbitol <=> D-Fructose. D-Sorbitol + NAD+ <=> D-Fructose + NADH + H+ (R00875, EC 1.1.1.14). Catalysed by L-iditol 2-dehydrogenase: K3U93_01620.
  D-Ribose <=> D-Ribose 5-phosphate. ATP + D-Ribose <=> ADP + D-Ribose 5-phosphate (R01051, EC 2.7.1.15). Catalysed by ribokinase: K3U93_16090.
  Butanal <=> Butanoyl-CoA. Butanal + CoA + NAD+ <=> Butanoyl-CoA + NADH + H+ (R01172, EC 1.2.1.10). Catalysed by acetaldehyde dehydrogenase: K3U93_22475.
  O-Acetyl-L-homoserine <=> L-Homocysteine. O-Acetyl-L-homoserine + Hydrogen sulfide <=> L-Homocysteine + Acetate (R01287, EC 2.5.1.49). Catalysed by O-acetylhomoserine (thiol)-lyase: K3U93_05095.
  Cob(I)alamin <=> Cobamide coenzyme. ATP + Cob(I)alamin <=> Triphosphate + Cobamide coenzyme (R01492, EC 2.5.1.17). Catalysed by cob(I)alamin adenosyltransferase: K3U93_17480; cob(I)alamin adenosyltransferase: cobO.
  Pyridoxal <=> Pyridoxine. Pyridoxine + NADP+ <=> Pyridoxal + NADPH + H+ (R01708, EC 1.1.1.65). Catalysed by pyridoxine 4-dehydrogenase: K3U93_09475, K3U93_20635.
  Pyridoxal <=> Pyridoxamine. Pyridoxamine + H2O + Oxygen <=> Pyridoxal + Ammonia + Hydrogen peroxide (R01710, EC 1.4.3.5). Catalysed by pyridoxamine 5'-phosphate oxidase: K3U93_04240, pdxH.
  Pyridoxal <=> Pyridoxine. Pyridoxine + Oxygen <=> Pyridoxal + Hydrogen peroxide (R01711, EC 1.4.3.5). Catalysed by pyridoxamine 5'-phosphate oxidase: K3U93_04240, pdxH.
  (R)-S-Lactoylglutathione <=> (R)-Lactate. (R)-S-Lactoylglutathione + H2O <=> Glutathione + (R)-Lactate (R01736, EC 3.1.2.6). Catalysed by hydroxyacylglutathione hydrolase: K3U93_09630.
  O-Acetyl-L-homoserine <=> L-Homoserine. Acetyl-CoA + L-Homoserine <=> CoA + O-Acetyl-L-homoserine (R01776, EC 2.3.1.31). Catalysed by homoserine O-acetyltransferase/O-succinyltransferase: K3U93_05090.
  O-Acetyl-L-homoserine <=> L-Homocysteine. O-Acetyl-L-homoserine + Thiosulfate + Thioredoxin + H+ <=> L-Homocysteine + Sulfite + Thioredoxin disulfide + Acetate (R02026). Catalysed by cystathionine gamma-synthase: K3U93_19125; O-acetylhomoserine (thiol)-lyase: K3U93_05095.
  Imidazole-4-acetaldehyde <=> Imidazole-4-acetate. Imidazole-4-acetaldehyde + NAD+ + H2O <=> Imidazole-4-acetate + NADH + H+ (R04065, EC 1.2.1.3). Catalysed by aldehyde dehydrogenase (NAD+): K3U93_01440, K3U93_02000, K3U93_03640, K3U93_16820, K3U93_18235, K3U93_18725, K3U93_22020.
  N-Methylhistamine <=> Methylimidazole acetaldehyde. N-Methylhistamine + H2O + Oxygen <=> Methylimidazole acetaldehyde + Ammonia + Hydrogen peroxide (R04674, EC 1.4.3.4). Catalysed by monoamine oxidase: K3U93_06735.
  Nicotinamide-beta-riboside <=> Nicotinamide. Nicotinamide-beta-riboside + Orthophosphate <=> Nicotinamide + alpha-D-Ribose 1-phosphate (R02294, EC 2.4.2.1). Catalysed by purine-nucleoside phosphorylase: K3U93_05270.
  Nicotinamide D-ribonucleotide <=> NAD+. NAD+ + H2O <=> AMP + Nicotinamide D-ribonucleotide (R00103, EC 3.6.1.22, 3.6.1.9). Catalysed by NAD+ diphosphatase: nudC; nucleoside triphosphate diphosphatase: K3U93_19360.
  Nicotinamide D-ribonucleotide <=> NAD+. ATP + Nicotinamide D-ribonucleotide <=> Diphosphate + NAD+ (R00137, EC 2.7.7.18). Catalysed by nicotinate-nucleotide adenylyltransferase: nadD.
  Deoxycytidine <=> Deoxyuridine. Deoxycytidine + H2O <=> Deoxyuridine + Ammonia (R02485, EC 3.5.4.5). Catalysed by cytidine deaminase: K3U93_05190.
  Deoxyuridine <=> Uracil. Deoxyuridine + Orthophosphate <=> Uracil + 2-Deoxy-D-ribose 1-phosphate (R02484, EC 2.4.2.4, 2.4.2.1). Catalysed by thymidine phosphorylase: K3U93_05195; purine-nucleoside phosphorylase: K3U93_05270.
  beta-D-Fructose 6-phosphate <=> alpha-D-Glucose 6-phosphate. alpha-D-Glucose 6-phosphate <=> beta-D-Fructose 6-phosphate (R02740, EC 5.3.1.9). Catalysed by glucose-6-phosphate isomerase: pgi.
  2-Deoxy-D-ribose 5-phosphate <=> D-Glyceraldehyde 3-phosphate. 2-Deoxy-D-ribose 5-phosphate <=> D-Glyceraldehyde 3-phosphate + Acetaldehyde (R01066, EC 4.1.2.4). Catalysed by deoxyribose-phosphate aldolase: deoC (K3U93_21000).
  2-Deoxy-D-ribose 5-phosphate <=> Deoxyribose. 2-Deoxy-D-ribose 5-phosphate + ADP <=> Deoxyribose + ATP (R02750, EC 2.7.1.15). Catalysed by ribokinase: K3U93_16090.
  3-Oxoacyl-[acyl-carrier protein] <=> (3R)-3-Hydroxyacyl-[acyl-carrier protein]. (3R)-3-Hydroxyacyl-[acyl-carrier protein] + NADP+ <=> 3-Oxoacyl-[acyl-carrier protein] + NADPH + H+ (R02767, EC 1.1.1.100). Catalysed by 3-oxoacyl-[acyl-carrier protein] reductase: K3U93_00865, K3U93_02225, K3U93_03490, K3U93_09245, K3U93_16495, K3U93_16855, K3U93_17245, fabG, K3U93_22630, K3U93_23705.
  UDP-N-acetylmuramoyl-L-alanine <=> UDP-N-acetylmuramoyl-L-alanyl-D-glutamate. ATP + UDP-N-acetylmuramoyl-L-alanine + D-Glutamate <=> ADP + Orthophosphate + UDP-N-acetylmuramoyl-L-alanyl-D-glutamate (R02783, EC 6.3.2.9). Catalysed by UDP-N-acetylmuramoylalanine--D-glutamate ligase: murD (K3U93_14265).
  UDP-N-acetylmuramoyl-L-alanyl-gamma-D-glutamyl-L-lysine <=> UDPMurNAc(oyl-L-Ala-D-gamma-Glu-L-Lys-D-Ala-D-Ala). ATP + UDP-N-acetylmuramoyl-L-alanyl-gamma-D-glutamyl-L-lysine + D-Alanyl-D-alanine <=> ADP + Orthophosphate + UDPMurNAc(oyl-L-Ala-D-gamma-Glu-L-Lys-D-Ala-D-Ala) (R04573, EC 6.3.2.10). Catalysed by UDP-N-acetylmuramoyl-tripeptide--D-alanyl-D-alanine ligase: murF.
  UDPMurNAc(oyl-L-Ala-D-gamma-Glu-L-Lys-D-Ala-D-Ala) <=> MurAc(oyl-L-Ala-D-gamma-Glu-L-Lys-D-Ala-D-Ala)-diphospho-undecaprenol. UDPMurNAc(oyl-L-Ala-D-gamma-Glu-L-Lys-D-Ala-D-Ala) + di-trans,poly-cis-Undecaprenyl phosphate <=> UMP + MurAc(oyl-L-Ala-D-gamma-Glu-L-Lys-D-Ala-D-Ala)-diphospho-undecaprenol (R05629, EC 2.7.8.13). Catalysed by phospho-N-acetylmuramoyl-pentapeptide-transferase: mraY.
  MurAc(oyl-L-Ala-D-gamma-Glu-L-Lys-D-Ala-D-Ala)-diphospho-undecaprenol <=> Undecaprenyl-diphospho-N-acetylmuramoyl-(N-acetylglucosamine)-L-alanyl-gamma-D-glutamyl-L-lysyl-D-alanyl-D-alanine. MurAc(oyl-L-Ala-D-gamma-Glu-L-Lys-D-Ala-D-Ala)-diphospho-undecaprenol + UDP-N-acetyl-alpha-D-glucosamine <=> Undecaprenyl-diphospho-N-acetylmuramoyl-(N-acetylglucosamine)-L-alanyl-gamma-D-glutamyl-L-lysyl-D-alanyl-D-alanine + UDP (R05662, EC 2.4.1.227). Catalysed by UDP-N-acetylglucosamine--N-acetylmuramyl-(pentapeptide) pyrophosphoryl-undecaprenol N-acetylglucosamine transferase: murG.
  Undecaprenyl-diphospho-N-acetylmuramoyl-(N-acetylglucosamine)-L-alanyl-gamma-D-glutamyl-L-lysyl-D-alanyl-D-alanine <=> Undecaprenyl-diphospho-N-acetylmuramoyl-(N-acetylglucosamine)-L-alanyl-D-isoglutaminyl-L-lysyl-D-alanyl-D-alanine. ATP + Undecaprenyl-diphospho-N-acetylmuramoyl-(N-acetylglucosamine)-L-alanyl-gamma-D-glutamyl-L-lysyl-D-alanyl-D-alanine + Ammonia <=> ADP + Orthophosphate + Undecaprenyl-diphospho-N-acetylmuramoyl-(N-acetylglucosamine)-L-alanyl-D-isoglutaminyl-L-lysyl-D-alanyl-D-alanine (R05030, EC 6.3.5.13). Catalysed by lipid II isoglutaminyl synthase (glutamine-hydrolysing): K3U93_23485; lipid II isoglutaminyl synthase (glutamine-hydrolysing): K3U93_23480.
  XTP <=> Xanthosine 5'-phosphate. XTP + H2O <=> Xanthosine 5'-phosphate + Diphosphate (R02720, EC 3.6.1.66). Catalysed by XTP/dITP diphosphohydrolase: rdgB.
  5-Hydroxyindoleacetaldehyde <=> Serotonin. Serotonin + H2O + Oxygen <=> 5-Hydroxyindoleacetaldehyde + Ammonia + Hydrogen peroxide (R02908, EC 1.4.3.4). Catalysed by monoamine oxidase: K3U93_06735.
  Pantetheine <=> Pantetheine 4'-phosphate. ATP + Pantetheine <=> ADP + Pantetheine 4'-phosphate (R02971, EC 2.7.1.33). Catalysed by type I pantothenate kinase: coaA; type III pantothenate kinase: K3U93_22895.
  UDP-N-acetylmuramoyl-L-alanine <=> UDP-N-acetylmuramate. ATP + UDP-N-acetylmuramate + L-Alanine <=> ADP + Orthophosphate + UDP-N-acetylmuramoyl-L-alanine (R03193, EC 6.3.2.8). Catalysed by UDP-N-acetylmuramate--alanine ligase: murC (K3U93_14250).
  O-Acetyl-L-homoserine <=> L-Cystathionine. O-Acetyl-L-homoserine + L-Cysteine <=> L-Cystathionine + Acetate (R03217, EC 2.5.1.48). Catalysed by cystathionine gamma-synthase: K3U93_19125.
  4-Trimethylammoniobutanal <=> 4-Trimethylammoniobutanoate. 4-Trimethylammoniobutanal + NAD+ + H2O <=> 4-Trimethylammoniobutanoate + NADH + H+ (R03283, EC 1.2.1.3). Catalysed by aldehyde dehydrogenase (NAD+): K3U93_01440, K3U93_02000, K3U93_03640, K3U93_16820, K3U93_18235, K3U93_18725, K3U93_22020.
  3-(2,3-Dihydroxyphenyl)propanoate <=> 2-Hydroxy-6-oxonona-2,4-diene-1,9-dioate. 3-(2,3-Dihydroxyphenyl)propanoate + Oxygen <=> 2-Hydroxy-6-oxonona-2,4-diene-1,9-dioate (R04376, EC 1.13.11.16). Catalysed by 2,3-dihydroxyphenylpropionate 1,2-dioxygenase: K3U93_21210.
  2-Carboxy-2,5-dihydro-5-oxofuran-2-acetate <=> 2-Oxo-2,3-dihydrofuran-5-acetate. 2-Carboxy-2,5-dihydro-5-oxofuran-2-acetate <=> 2-Oxo-2,3-dihydrofuran-5-acetate + CO2 (R03470, EC 4.1.1.44). Catalysed by 4-carboxymuconolactone decarboxylase: K3U93_16445, K3U93_18920, K3U93_22005.
  Cyanate <=> Carbamate. Cyanate + H+ + HCO3- <=> CO2 + Carbamate (R03546, EC 4.2.1.104). Catalysed by cyanate lyase: cynS (K3U93_03970).
  Carbamate <=> Carbamoyl phosphate. ATP + Carbamate <=> ADP + Carbamoyl phosphate (R01395, EC 6.3.5.5). Catalysed by carbamoyl-phosphate synthase large subunit: carB; carbamoyl-phosphate synthase small subunit: carA.
  D-Allose 6-phosphate <=> D-Allulose 6-phosphate (R09030, EC 5.3.1.6). Catalysed by ribose 5-phosphate isomerase B: K3U93_16295.
  L-Selenocysteine <=> L-Alanine + Hydrogen selenide. L-Selenocysteine + Reduced acceptor <=> Hydrogen selenide + L-Alanine + Acceptor (R03599, EC 4.4.1.16). Catalysed by cysteine desulfurase / selenocysteine lyase: K3U93_10325, K3U93_15525.
  Aminoacetone <=> Methylglyoxal. Aminoacetone + H2O + Oxygen <=> Methylglyoxal + Ammonia + Hydrogen peroxide (R02529, EC 1.4.3.4). Catalysed by monoamine oxidase: K3U93_06735.
  Phylloquinone <=> Phylloquinol. Phylloquinone + NADH + H+ <=> Phylloquinol + NAD+ (R03816, EC 1.6.5.2). Catalysed by NAD(P)H dehydrogenase (quinone): wrbA.
  Glutaminyl-tRNA <=> L-Glutamyl-tRNA(Gln). Glutaminyl-tRNA + L-Glutamate + Orthophosphate + ADP <=> L-Glutamyl-tRNA(Gln) + L-Glutamine + ATP + H2O (R03905, EC 6.3.5.7). Catalysed by aspartyl-tRNA(Asn)/glutamyl-tRNA(Gln) amidotransferase subunit A: gatA (K3U93_07510); aspartyl-tRNA(Asn)/glutamyl-tRNA(Gln) amidotransferase subunit B: gatB (K3U93_07535); aspartyl-tRNA(Asn)/glutamyl-tRNA(Gln) amidotransferase subunit C: gatC (K3U93_07505).
  3-Hydroxyisovaleryl-CoA <=> 3-Methylcrotonyl-CoA. 3-Hydroxyisovaleryl-CoA <=> 3-Methylcrotonyl-CoA + H2O (R04137, EC 4.2.1.17). Catalysed by enoyl-CoA hydratase: K3U93_07380, K3U93_10370, K3U93_16450, K3U93_16585, K3U93_19170; 3-hydroxyacyl-CoA dehydrogenase / enoyl-CoA hydratase / 3-hydroxybutyryl-CoA epimerase: K3U93_03830.
  (2S,3S)-3-Hydroxy-2-methylbutanoyl-CoA <=> 2-Methylacetoacetyl-CoA. (2S,3S)-3-Hydroxy-2-methylbutanoyl-CoA + NAD+ <=> 2-Methylacetoacetyl-CoA + NADH + H+ (R04203, EC 1.1.1.35). Catalysed by 3-hydroxyacyl-CoA dehydrogenase / enoyl-CoA hydratase / 3-hydroxybutyryl-CoA epimerase: K3U93_03830.
  (2S,3S)-3-Hydroxy-2-methylbutanoyl-CoA <=> 2-Methylbut-2-enoyl-CoA. (2S,3S)-3-Hydroxy-2-methylbutanoyl-CoA <=> 2-Methylbut-2-enoyl-CoA + H2O (R04204, EC 4.2.1.17). Catalysed by enoyl-CoA hydratase: K3U93_07380, K3U93_10370, K3U93_16450, K3U93_16585, K3U93_19170; 3-hydroxyacyl-CoA dehydrogenase / enoyl-CoA hydratase / 3-hydroxybutyryl-CoA epimerase: K3U93_03830.
  2-Methylbut-2-enoyl-CoA <=> (S)-2-Methylbutanoyl-CoA. (S)-2-Methylbutanoyl-CoA + Acceptor <=> 2-Methylbut-2-enoyl-CoA + Reduced acceptor (R03172, EC 1.3.8.5, 1.3.8.7). Catalysed by acyl-CoA dehydrogenase: K3U93_00515, K3U93_01285, K3U93_01475, K3U93_02045, K3U93_03485, K3U93_06900, K3U93_06930, K3U93_16485, K3U93_19785, K3U93_23850; short-chain 2-methylacyl-CoA dehydrogenase: K3U93_16635.
  3-(3-Hydroxyphenyl)propanoic acid <=> 3-(2,3-Dihydroxyphenyl)propanoate. 3-(3-Hydroxyphenyl)propanoic acid + Oxygen + NADH + H+ <=> 3-(2,3-Dihydroxyphenyl)propanoate + H2O + NAD+ (R06786, EC 1.14.13.127). Catalysed by 3-(3-hydroxy-phenyl)propionate hydroxylase: K3U93_21215.
  Phenylpropanoate <=> cis-3-(Carboxy-ethyl)-3,5-cyclo-hexadiene-1,2-diol. Phenylpropanoate + Oxygen + NADH + H+ <=> cis-3-(Carboxy-ethyl)-3,5-cyclo-hexadiene-1,2-diol + NAD+ (R06782, EC 1.14.12.19). Catalysed by 3-phenylpropionate/trans-cinnamate dioxygenase ferredoxin reductase component: K3U93_06595, K3U93_12695.
  5-Hydroxyindoleacetaldehyde <=> 5-Hydroxyindoleacetate. 5-Hydroxyindoleacetaldehyde + NAD+ + H2O <=> 5-Hydroxyindoleacetate + H+ + NADH (R04903, EC 1.2.1.3). Catalysed by aldehyde dehydrogenase (NAD+): K3U93_01440, K3U93_02000, K3U93_03640, K3U93_16820, K3U93_18235, K3U93_18725, K3U93_22020.
  5-Hydroxykynurenamine <=> 4,6-Dihydroxyquinoline. 5-Hydroxykynurenamine + H2O + Oxygen <=> 4,6-Dihydroxyquinoline + Ammonia + Hydrogen peroxide + H2O (R04908, EC 1.4.3.4). Catalysed by monoamine oxidase: K3U93_06735.
  L-Selenocysteine <=> L-Selenocystathionine. O-Phosphorylhomoserine + L-Selenocysteine <=> L-Selenocystathionine + Orthophosphate (R04944, EC 2.5.1.48). Catalysed by cystathionine gamma-synthase: K3U93_19125.
  L-Selenocystathionine <=> Selenohomocysteine. L-Selenocystathionine + H2O <=> Selenohomocysteine + Ammonia + Pyruvate (R04941, EC 4.4.1.13). Catalysed by cysteine-S-conjugate beta-lyase: K3U93_15145.
  Selenohomocysteine <=> L-Selenomethionine. Selenohomocysteine + 5-Methyltetrahydropteroyltri-L-glutamate <=> L-Selenomethionine + Tetrahydropteroyltri-L-glutamate (R09365, EC 2.1.1.13, 2.1.1.14). Catalysed by 5-methyltetrahydrofolate--homocysteine methyltransferase: metH; 5-methyltetrahydropteroyltriglutamate--homocysteine methyltransferase: metE.
  L-Selenomethionine <=> Selenomethionyl-tRNA(Met). ATP + L-Selenomethionine + tRNA(Met) <=> AMP + Diphosphate + Selenomethionyl-tRNA(Met) (R04773, EC 6.1.1.10). Catalysed by methionyl-tRNA synthetase: metG (K3U93_19445).
  L-Selenocysteine <=> L-Selenocystathionine. O-Succinyl-L-homoserine + L-Selenocysteine <=> L-Selenocystathionine + Succinate (R04946, EC 2.5.1.48). Catalysed by cystathionine gamma-synthase: K3U93_19125.
  trans-3-Chloroacrylic acid <=> trans-3-Chloroallyl aldehyde. trans-3-Chloroallyl aldehyde + H2O <=> trans-3-Chloroacrylic acid + 2 H+ (R05237, EC 1.2.1.3). Catalysed by aldehyde dehydrogenase (NAD+): K3U93_01440, K3U93_02000, K3U93_03640, K3U93_16820, K3U93_18235, K3U93_18725, K3U93_22020.
  trans-3-Chloroallyl aldehyde <=> trans-3-Chloro-2-propene-1-ol. trans-3-Chloro-2-propene-1-ol + NAD+ <=> trans-3-Chloroallyl aldehyde + NADH + H+ (R05233, EC 1.1.1.1). Catalysed by S-(hydroxymethyl)glutathione dehydrogenase / alcohol dehydrogenase: K3U93_22055; alcohol dehydrogenase, propanol-preferring: K3U93_06430, K3U93_12655.
  trans-3-Chloro-2-propene-1-ol <=> trans-1,3-Dichloropropene. trans-1,3-Dichloropropene + H2O <=> trans-3-Chloro-2-propene-1-ol + Hydrochloric acid (R05367, EC 3.8.1.5). Catalysed by haloalkane dehalogenase: K3U93_00385, K3U93_15150, K3U93_23610.
  cis-3-Chloroacrylic acid <=> cis-3-Chloroallyl aldehyde. cis-3-Chloroallyl aldehyde + H2O <=> cis-3-Chloroacrylic acid + 2 H+ (R05238, EC 1.2.1.3). Catalysed by aldehyde dehydrogenase (NAD+): K3U93_01440, K3U93_02000, K3U93_03640, K3U93_16820, K3U93_18235, K3U93_18725, K3U93_22020.
  cis-3-Chloroallyl aldehyde <=> cis-3-Chloro-2-propene-1-ol. cis-3-Chloro-2-propene-1-ol + NAD+ <=> cis-3-Chloroallyl aldehyde + NADH + H+ (R05234, EC 1.1.1.1). Catalysed by S-(hydroxymethyl)glutathione dehydrogenase / alcohol dehydrogenase: K3U93_22055; alcohol dehydrogenase, propanol-preferring: K3U93_06430, K3U93_12655.
  cis-3-Chloro-2-propene-1-ol <=> cis-1,3-Dichloropropene. cis-1,3-Dichloropropene + H2O <=> cis-3-Chloro-2-propene-1-ol + Hydrochloric acid (R05368, EC 3.8.1.5). Catalysed by haloalkane dehalogenase: K3U93_00385, K3U93_15150, K3U93_23610.
  Chloroacetic acid <=> Chloroacetaldehyde. Chloroacetaldehyde + NAD+ + H2O <=> Chloroacetic acid + NADH + H+ (R05286, EC 1.2.1.3). Catalysed by aldehyde dehydrogenase (NAD+): K3U93_01440, K3U93_02000, K3U93_03640, K3U93_16820, K3U93_18235, K3U93_18725, K3U93_22020.
  2-Chloroethanol <=> 1,2-Dichloroethane. 1,2-Dichloroethane + H2O <=> 2-Chloroethanol + Hydrochloric acid (R05284, EC 3.8.1.5). Catalysed by haloalkane dehalogenase: K3U93_00385, K3U93_15150, K3U93_23610.
  Chloroacetic acid <=> Glycolate. Chloroacetic acid + H2O <=> Glycolate + Hydrochloric acid (R05287, EC 3.8.1.2). Catalysed by 2-haloacid dehalogenase: K3U93_15000, K3U93_21835.
  Adipyl-CoA <=> 5-Carboxy-2-pentenoyl-CoA. Adipyl-CoA + FAD <=> 5-Carboxy-2-pentenoyl-CoA + FADH2 (R06943, EC 1.3.99.-). Catalysed by acyl-CoA dehydrogenase: K3U93_17280.
  cis-2-Chloro-4-carboxymethylenebut-2-en-1,4-olide <=> 2-Chloromaleylacetate. cis-2-Chloro-4-carboxymethylenebut-2-en-1,4-olide + H2O <=> 2-Chloromaleylacetate (R05511, EC 3.1.1.45). Catalysed by carboxymethylenebutenolidase: K3U93_08660, K3U93_13750, K3U93_19230.
  Biuret <=> Urea-1-carboxylate. Biuret + H2O <=> Urea-1-carboxylate + Ammonia (R05563, EC 3.5.1.84). Catalysed by biuret amidohydrolase: K3U93_17125.
  Cobalt-precorrin 3 <=> Cobalt-precorrin 4. Cobalt-precorrin 3 + S-Adenosyl-L-methionine <=> Cobalt-precorrin 4 + S-Adenosyl-L-homocysteine (R05809, EC 2.1.1.131). Catalysed by precorrin-2 C20-methyltransferase / precorrin-3B C17-methyltransferase: K3U93_13785.
  4'-Hydroxyacetophenone <=> 4-Hydroxyphenyl acetate. 4'-Hydroxyacetophenone + NADPH + H+ + Oxygen <=> 4-Hydroxyphenyl acetate + NADP+ + H2O (R06892, EC 1.14.13.84). Catalysed by 4-hydroxyacetophenone monooxygenase: K3U93_12890, K3U93_16480.
  4-Fluoromuconolactone <=> 2-Maleylacetate. 4-Fluoromuconolactone + H2O <=> 2-Maleylacetate + Hydrofluoric acid (R08121, EC 3.1.1.45). Catalysed by carboxymethylenebutenolidase: K3U93_08660, K3U93_13750, K3U93_19230.
  Linamarin <=> Acetone cyanohydrin. Linamarin + H2O <=> Acetone cyanohydrin + beta-D-Glucose (R10040, EC 3.2.1.21). Catalysed by beta-glucosidase: K3U93_01785.
  2-Aminoethylphosphonate <=> (2-Amino-1-hydroxyethyl)phosphonate. 2-Aminoethylphosphonate + 2-Oxoglutarate + Oxygen <=> (2-Amino-1-hydroxyethyl)phosphonate + Succinate + CO2 (R10724, EC 1.14.11.46). Catalysed by 2-aminoethylphosphonate dioxygenase: K3U93_12405.
  (S)-2-Aminobutanoate <=> 2-Oxobutanoate. (S)-2-Aminobutanoate + 2-Oxoglutarate <=> 2-Oxobutanoate + L-Glutamate (R10991, EC 2.6.1.42). Catalysed by branched-chain amino acid aminotransferase: K3U93_14635.
  (S)-2-Aminobutanoate <=> gamma-L-Glutamyl-L-2-aminobutyrate. ATP + L-Glutamate + (S)-2-Aminobutanoate <=> ADP + Orthophosphate + gamma-L-Glutamyl-L-2-aminobutyrate (R10993, EC 6.3.2.2). Catalysed by glutamate---cysteine ligase: egtA.
  Triacylated phosphatidyl-myo-inositol tetramannoside <=> Triacylated phosphatidyl-myo-inositol pentamannoside. beta-D-Mannosylphosphodecaprenol + Triacylated phosphatidyl-myo-inositol tetramannoside <=> Decaprenol phosphate + Triacylated phosphatidyl-myo-inositol pentamannoside (R11997, EC 2.4.1.-). Catalysed by alpha-1,2-mannosyltransferase: K3U93_10690, K3U93_18590.
  Bilirubin <=> Biliverdin. Bilirubin + Oxidised coenzyme F420-(gamma-Glu)n <=> Biliverdin + Reduced coenzyme F420-(gamma-Glu)n (R12481, EC 1.3.98.-). Catalysed by F420H(2)-dependent biliverdin reductase: K3U93_13830.
  Daidzin <=> Daidzein. Daidzin + H2O <=> Daidzein + beta-D-Glucose (R13051, EC 3.2.1.21). Catalysed by beta-glucosidase: K3U93_01785.
  1,3,4,6-Tetrachloro-1,4-cyclohexadiene + H2O <=> 2,4,5-Trichloro-2,5-cyclohexadiene-1-ol + Hydrochloric acid (R05369, EC 3.8.1.5). Catalysed by haloalkane dehalogenase: K3U93_00385, K3U93_15150, K3U93_23610.
  2,4,5-Trichloro-2,5-cyclohexadiene-1-ol + H2O <=> 2,5-Dichloro-2,5-cyclohexadiene-1,4-diol + Hydrochloric acid (R05370, EC 3.8.1.5). Catalysed by haloalkane dehalogenase: K3U93_00385, K3U93_15150, K3U93_23610.

[Other genes on the map]
  K3U93_06350: plasma-membrane proton-efflux P-type ATPase [K01535; EC 7.1.2.1]
  K3U93_17680: nuclear transport factor 2 family protein [K01822; EC 5.3.3.1]
  K3U93_22060: ketosteroid isomerase family protein [K01822; EC 5.3.3.1]
  K3U93_22415: nuclear transport factor 2 family protein [K01822; EC 5.3.3.1]
  K3U93_17525: F0F1 ATP synthase subunit A [K02108]
  K3U93_17510: F0F1 ATP synthase subunit B/delta [K02109]
  K3U93_17515: F0F1 ATP synthase subunit B [K02109]
  K3U93_17520: F0F1 ATP synthase subunit C [K02110]
  atpA (K3U93_17505): F0F1 ATP synthase subunit alpha [K02111; EC 7.1.2.2, 7.2.2.1]
  atpD (K3U93_17495): F0F1 ATP synthase subunit beta [K02112; EC 7.1.2.2, 7.2.2.1]
  K3U93_17490: F0F1 ATP synthase subunit epsilon [K02114]
  K3U93_17500: F0F1 ATP synthase subunit gamma [K02115]
  ctaD (K3U93_07360): cytochrome c oxidase subunit I [K02274; EC 7.1.1.9]
  ctaD (K3U93_24210): cytochrome c oxidase subunit I [K02274; EC 7.1.1.9]
  K3U93_14585: cytochrome c oxidase subunit II [K02275; EC 7.1.1.9]
  K3U93_14535: heme-copper oxidase subunit III [K02276; EC 7.1.1.9]
  K3U93_21280: 2Fe-2S iron-sulfur cluster binding domain-containing protein [K02639]
  K3U93_14295: penicillin-binding protein 2 [K03587; EC 3.4.16.4]
  K3U93_02900: NAD(P)/FAD-dependent oxidoreductase [K03885; EC 1.6.5.9]
  K3U93_12600: NAD(P)/FAD-dependent oxidoreductase [K03885; EC 1.6.5.9]
  K3U93_19630: FAD-dependent oxidoreductase [K03885; EC 1.6.5.9]
  K3U93_14540: cytochrome c [K03889; EC 7.1.1.8]
  K3U93_14545: ubiquinol-cytochrome c reductase iron-sulfur subunit [K03890; EC 7.1.1.8]
  K3U93_14550: cytochrome bc complex cytochrome b subunit [K03891; EC 7.1.1.8]
  pbpA (K3U93_00090): D,D-transpeptidase PbpA [K05364]
  K3U93_05130: D-alanyl-D-alanine carboxypeptidase [K07258; EC 3.4.16.4]
  K3U93_07955: D-alanyl-D-alanine carboxypeptidase [K07258; EC 3.4.16.4]
  dacB (K3U93_22995): D-alanyl-D-alanine carboxypeptidase/D-alanyl-D-alanine-endopeptidase [K07259; EC 3.4.16.4, 3.4.21.-]
  K3U93_24030: galactan 5-O-arabinofuranosyltransferase [K13686; EC 2.4.2.46]
  K3U93_24135: hypothetical protein [K13687; EC 2.4.2.-]
  K3U93_02585: glycosyltransferase family 39 protein [K14340; EC 2.4.1.-]
  K3U93_11265: hypothetical protein [K14340; EC 2.4.1.-]
  K3U93_05240: alkaline phosphatase family protein [K21302; EC 3.1.3.64]
  K3U93_01325: acyl-CoA desaturase [K22769; EC 1.14.19.-]
  K3U93_05935: fatty acid desaturase [K22769; EC 1.14.19.-]
  K3U93_15310: fatty acid desaturase [K22769; EC 1.14.19.-]
  K3U93_01320: ferredoxin reductase [K22770]
  K3U93_05930: ferredoxin reductase [K22770]
  K3U93_14580: cytochrome c oxidase subunit 4 [K27109; EC 7.1.1.9]

The pathway described above: Metabolic pathways - Mycobacterium malmoense
KEGG pathway mmam01100

[Modules complete in this genome]
  Valine/isoleucine biosynthesis, pyruvate => valine / 2-oxobutanoate => isoleucine (M00019)
  Serine biosynthesis, glycerate-3P => serine (M00020)
  Cysteine biosynthesis, serine => cysteine (M00021)
  GABA (gamma-Aminobutyrate) shunt (M00027)
  Histidine biosynthesis, PRPP => histidine (M00026)
  Ornithine biosynthesis, glutamate => ornithine (M00028)
  De novo purine biosynthesis, PRPP + glutamine => IMP (M00048)
  Guanine ribonucleotide biosynthesis, IMP => GDP,GTP (M00050)
  Pyrimidine ribonucleotide biosynthesis, UMP => UDP/UTP,CDP/CTP (M00052)
  Deoxyribonucleotide biosynthesis, ADP/GDP/CDP/UDP => dATP/dGTP/dCTP/dUTP (M00053)
  beta-Oxidation, acyl-CoA synthesis (M00086)
  NADH:quinone oxidoreductase, prokaryotes (M00144)
  Succinate dehydrogenase, prokaryotes (M00149)
  Citrate cycle, first carbon oxidation, oxaloacetate => 2-oxoglutarate (M00010)
  Citrate cycle, second carbon oxidation, 2-oxoglutarate => oxaloacetate (M00011)
  Glyoxylate cycle (M00012)
  Glycolysis, core module involving three-carbon compounds (M00002)
  Gluconeogenesis, oxaloacetate => fructose-6P (M00003)
  Pentose phosphate pathway (Pentose phosphate cycle) (M00004)
  PRPP biosynthesis, ribose-5P => PRPP (M00005)
  Pentose phosphate pathway, oxidative phase, glucose-6P => ribulose-5P (M00006)
  Glycolysis (Embden-Meyerhof pathway), glucose => pyruvate (M00001)
  NAD biosynthesis, aspartate => quinolinate => NAD (M00115)
  Pantothenate biosynthesis, valine/L-aspartate => pantothenate (M00119)
  Pentose phosphate pathway, non-oxidative phase, fructose-6P => ribose-5P (M00007)
  Citrate cycle (TCA cycle, Krebs cycle) (M00009)
  Proline biosynthesis, glutamate => proline (M00015)
  Lysine biosynthesis, succinyl-DAP pathway, aspartate => lysine (M00016)
  Methionine biosynthesis, aspartate => homoserine => methionine (M00017)
  Threonine biosynthesis, aspartate => homoserine => threonine (M00018)
  Coenzyme A biosynthesis, pantothenate => CoA (M00120)
  Cobalamin biosynthesis, cobyrinate a,c-diamide => cobalamin (M00122)
  Biotin biosynthesis, pimeloyl-ACP/CoA => biotin (M00123)
  Acylglycerol degradation (M00098)
  Propanoyl-CoA metabolism, propanoyl-CoA => succinyl-CoA (M00741)
  Assimilatory sulfate reduction, sulfate => H2S (M00176)
  Trans-cinnamate degradation, trans-cinnamate => acetyl-CoA (M00545)
  Cytochrome bc1 complex respiratory unit (M00151)
  Cytochrome c oxidase, prokaryotes (M00155)
  UDP-Glc biosynthesis, Glc => UDP-Glc (M00549)
  Glycine cleavage system (M00621)
  Galactose degradation, Leloir pathway, galactose => alpha-D-glucose-1P (M00632)
  UDP-Gal biosynthesis, Gal => UDP-Gal (M00554)
  Dissimilatory nitrate reduction, nitrate => ammonia (M00530)
  Isoleucine biosynthesis, threonine => 2-oxobutanoate => isoleucine (M00570)
  F-type ATPase, prokaryotes and chloroplasts (M00157)
  Phosphate acetyltransferase-acetate kinase pathway, acetyl-CoA => acetate (M00579)
  Leucine biosynthesis, 2-oxoisovalerate => 2-oxoisocaproate (M00432)
  Fatty acid biosynthesis, initiation (M00082)
  Fatty acid biosynthesis, elongation (M00083)
  CAM (Crassulacean acid metabolism), dark (M00168)
  Pyruvate oxidation, pyruvate => acetyl-CoA (M00307)
  beta-Oxidation (M00087)
  Phosphatidylethanolamine (PE) biosynthesis, PA => PS => PE (M00093)
  Arginine biosynthesis, ornithine => arginine (M00844)
  Siroheme biosynthesis, glutamyl-tRNA => siroheme (M00846)
  dTDP-L-Rha biosynthesis, Glc-1P => dTDP-L-Rha (M00793)
  Glycogen biosynthesis, glucose-1P => glycogen/starch (M00854)
  Lipoic acid biosynthesis, plants and bacteria, octanoyl-ACP => dihydrolipoyl-E2/H (M00881)
  Pyrimidine deoxyribonucleotide biosynthesis, UDP => dTTP (M00938)
  Proline degradation, proline => glutamate (M00970)
  Proline metabolism (M00972)
  Heme biosynthesis, bacteria, glutamyl-tRNA => coproporphyrin III => heme (M00926)
  UDP-GlcNAc biosynthesis, prokaryotes, Fru-6P => UDP-GlcNAc (M00909)
  Pyridoxal phosphate biosynthesis, R5P + glyceraldehyde-3P + glutamine => pyridoxal-P (M00916)
  UDP-MurNAc biosynthesis, Fru-6P => UDP-MurNAc (M00995)
  UDP-GlcA/GalA biosynthesis, UDP-Glc => UDP-GlcA => UDP-GalA (M00999)
  Ergothioneine biosynthesis, bacteria, histidine => ergothioneine (M01062)
  Ornithine-ammonia cycle (M00978)
  Galactofuranan biosynthesis, decaprenyl phosphate + UDP-GlcNAc (+ dTDP-Rha/UDP-Galf) => GL-5 (M00888)
  Mycolic acid biosynthesis, meromycolic acid + alpha-carboxyacyl-CoA + trehalose => TMM => TDM/mAGP/GMM (M00887)
  Methylcitrate cycle (M00982)
  GDP-Man biosynthesis, Fru-6P => GDP-Man (M01000)

[Related pathways]
  Glycolysis / Gluconeogenesis; Citrate cycle (TCA cycle); Pentose phosphate pathway; Pentose and glucuronate interconversions; Fructose and mannose metabolism; Galactose metabolism; Ascorbate and aldarate metabolism; Fatty acid biosynthesis; Fatty acid degradation; Steroid biosynthesis; Secondary bile acid biosynthesis; Ubiquinone and other terpenoid-quinone biosynthesis; Oxidative phosphorylation; Arginine biosynthesis; Purine metabolism; Pyrimidine metabolism; Alanine, aspartate and glutamate metabolism; Glycine, serine and threonine metabolism; Monobactam biosynthesis; Cysteine and methionine metabolism; Valine, leucine and isoleucine degradation; Valine, leucine and isoleucine biosynthesis; Lysine biosynthesis; Lysine degradation; Arginine and proline metabolism; Carbapenem biosynthesis; Histidine metabolism; Tyrosine metabolism; Phenylalanine metabolism; Chlorocyclohexane and chlorobenzene degradation; Benzoate degradation; Fluorobenzoate degradation; Tryptophan metabolism; Phenylalanine, tyrosine and tryptophan biosynthesis; Novobiocin biosynthesis; beta-Alanine metabolism; Taurine and hypotaurine metabolism; Selenocompound metabolism; Cyanoamino acid metabolism; D-Amino acid metabolism; Glutathione metabolism; Starch and sucrose metabolism; Other types of O-glycan biosynthesis; Mannose type O-glycan biosynthesis; Amino sugar and nucleotide sugar metabolism; Streptomycin biosynthesis; Polyketide sugar unit biosynthesis; Acarbose and validamycin biosynthesis; Lipopolysaccharide biosynthesis; O-Antigen nucleotide sugar biosynthesis; O-Antigen repeat unit biosynthesis; Exopolysaccharide biosynthesis; Peptidoglycan biosynthesis; Teichoic acid biosynthesis; Glycerolipid metabolism; Inositol phosphate metabolism; Glycerophospholipid metabolism; Lipoarabinomannan (LAM) biosynthesis; Arabinogalactan biosynthesis - Mycobacterium; alpha-Linolenic acid metabolism; Pyruvate metabolism; Dioxin degradation; Xylene degradation; Toluene degradation; Chloroalkane and chloroalkene degradation; Naphthalene degradation; Aminobenzoate degradation; Glyoxylate and dicarboxylate metabolism; Nitrotoluene degradation; Propanoate metabolism; Styrene degradation; Butanoate metabolism; C5-Branched dibasic acid metabolism; One carbon pool by folate; Methane metabolism; Thiamine metabolism; Riboflavin metabolism; Vitamin B6 metabolism; Nicotinate and nicotinamide metabolism; Pantothenate and CoA biosynthesis; Biotin metabolism; Lipoic acid metabolism; Folate biosynthesis; Atrazine degradation; Porphyrin metabolism; Terpenoid backbone biosynthesis; Limonene degradation; Pinene, camphor and geraniol degradation; Nitrogen metabolism; Sulfur metabolism; Caprolactam degradation; Degradation of flavonoids; Drug metabolism - other enzymes; Steroid degradation; Biosynthesis of various plant secondary metabolites; Biosynthesis of unsaturated fatty acids; Biosynthesis of siderophore group nonribosomal peptides; Biosynthesis of enediyne antibiotics
